# Other glycan degradation - Citrobacter amalonaticus FDAARGOS_165
KEGG pathway caf00511
Organism: Citrobacter amalonaticus FDAARGOS_165 (Prokaryotes > Bacteria > Enterobacteria > Citrobacter)
Projected from a reference pathway through KEGG orthologs, so not all of it need apply to this organism.
Only part of this genome's gene assignments is listed here.
Class: Metabolism > Glycan biosynthesis and metabolism

[Genes]
- lacZ (AL524_21205): beta-galactosidase [K01190; EC 3.2.1.23]
- AL524_09675: N(4)-(beta-N-acetylglucosaminyl)-L-asparaginase [K01444; EC 3.5.1.26]
